Cardiolipin Biosynthesis CL(11:0/18:0/i-20:0/i-24:0) (SMP0185233)

Organism: Homo sapiens
Category: Metabolite Pathway / Metabolic

Summary
Cardiolipin (CL) is an important component of the inner mitochondrial membrane where it constitutes about 20% of the total lipid composition. It is essential for the optimal function of numerous enzymes that are involved in mitochondrial energy metabolism (Wikipedia). Cardiolipin biosynthesis occurs mainly in the mitochondria, but there also exists an alternative synthesis route for CDP-diacylglycerol that takes place in the endoplasmic reticulum. This second route may supplement this pathway. All membrane-localized enzymes are coloured dark green in the image. First, dihydroxyacetone phosphate (or glycerone phosphate) from glycolysis is used by the cytosolic enzyme glycerol-3-phosphate dehydrogenase [NAD(+)] to synthesize sn-glycerol 3-phosphate. Second, the mitochondrial outer membrane enzyme glycerol-3-phosphate acyltransferase esterifies an acyl-group to the sn-1 position of sn-glycerol 3-phosphate to form 1-acyl-sn-glycerol 3-phosphate (lysophosphatidic acid or LPA). Third, the enzyme 1-acyl-sn-glycerol-3-phosphate acyltransferase converts LPA into phosphatidic acid (PA or 1,2-diacyl-sn-glycerol 3-phosphate) by esterifying an acyl-group to the sn-2 position of the glycerol backbone. PA is then transferred to the inner mitochondrial membrane to continue cardiolipin synthesis. Fourth, magnesium-dependent phosphatidate cytidylyltransferase catalyzes the conversion of PA into CDP-diacylglycerol. Fifth, CDP-diacylglycerol--glycerol-3-phosphate 3-phosphatidyltransferase synthesizes phosphatidylglycerophosphate (PGP). Sixth, phosphatidylglycerophosphatase and protein-tyrosine phosphatase dephosphorylates PGP to form phosphatidylglycerol (PG). Last, cardiolipin synthase catalyzes the synthesis of cardiolipin by transferring a phosphatidyl group from a second CDP-diacylglycerol to PG. It requires a divalent metal cation cofactor.

Reactions among these elements
1. Dihydroxyacetone phosphate + NADH => Glycerol 3-phosphate + NAD; enzyme: Glycerol-3-phosphate dehydrogenase [NAD(+)], cytoplasmic (GPD1)

Proteins
Glycerol-3-phosphate dehydrogenase [NAD(+)], cytoplasmic (GPD1, P21695); 1-Acyl-sn-glycerol-3-phosphate acyltransferase epsilon (AGPAT5, Q9NUQ2); Phosphatidate cytidylyltransferase 2 (CDS2, O95674); CDP-diacylglycerol--glycerol-3-phosphate 3-phosphatidyltransferase, mitochondrial (PGS1, Q32NB8); Phosphatidylglycerophosphatase and protein-tyrosine phosphatase 1 (PTPMT1, Q8WUK0); Cardiolipin synthase (CRLS1, Q9UJA2); Glycerol-3-phosphate acyltransferase

Genes in the diagram
GPAM

Metabolites
CDP-DG(i-20:0/i-24:0); Coenzyme A; Cytidine monophosphate; Cytidine triphosphate; Dihydroxyacetone phosphate; Glycerol 3-phosphate; Hydrogen Ion; NAD; NADH; PG(16:0/16:0); Phosphate; Pyrophosphate; Stearoyl-CoA; Undecanoyl-CoA; Water

References
PMID 16678169, PMID 21173190, PMID 22409430, PMID 18238778, PMID 24549054, PMID 7772607, PMID 14702039, PMID 17974005